Cardiolipin Biosynthesis CL(18:2(9Z,12Z)/20:5(5Z,8Z,11Z,14Z,17Z)/18:2(9Z,12Z)/22:6(4Z,7Z,10Z,13Z,16Z,19Z)) (SMP0218382)

Organism: Homo sapiens
Category: Metabolite Pathway / Metabolic

Summary:
Cardiolipin (CL) is an important component of the inner mitochondrial membrane where it constitutes about 20% of the total lipid composition. It is essential for the optimal function of numerous enzymes that are involved in mitochondrial energy metabolism (Wikipedia). Cardiolipin biosynthesis occurs mainly in the mitochondria, but there also exists an alternative synthesis route for CDP-diacylglycerol that takes place in the endoplasmic reticulum. This second route may supplement this pathway. All membrane-localized enzymes are coloured dark green in the image. First, dihydroxyacetone phosphate (or glycerone phosphate) from glycolysis is used by the cytosolic enzyme glycerol-3-phosphate dehydrogenase [NAD(+)] to synthesize sn-glycerol 3-phosphate. Second, the mitochondrial outer membrane enzyme glycerol-3-phosphate acyltransferase esterifies an acyl-group to the sn-1 position of sn-glycerol 3-phosphate to form 1-acyl-sn-glycerol 3-phosphate (lysophosphatidic acid or LPA). Third, the enzyme 1-acyl-sn-glycerol-3-phosphate acyltransferase converts LPA into phosphatidic acid (PA or 1,2-diacyl-sn-glycerol 3-phosphate) by esterifying an acyl-group to the sn-2 position of the glycerol backbone. PA is then transferred to the inner mitochondrial membrane to continue cardiolipin synthesis. Fourth, magnesium-dependent phosphatidate cytidylyltransferase catalyzes the conversion of PA into CDP-diacylglycerol. Fifth, CDP-diacylglycerol--glycerol-3-phosphate 3-phosphatidyltransferase synthesizes phosphatidylglycerophosphate (PGP). Sixth, phosphatidylglycerophosphatase and protein-tyrosine phosphatase dephosphorylates PGP to form phosphatidylglycerol (PG). Last, cardiolipin synthase catalyzes the synthesis of cardiolipin by transferring a phosphatidyl group from a second CDP-diacylglycerol to PG. It requires a divalent metal cation cofactor.

References:
PMID 16678169, PMID 21173190, PMID 22409430, PMID 18238778, PMID 16460752, PMID 24549054, PMID 7772607, PMID 14702039, PMID 17974005